Lactobacillus mucosae LM1 (Tjmoutinho/Lactobacillus): Drug metabolism - cytochrome P450
Organism: Limosilactobacillus mucosae LM1
3 reactions and 4 genes.
The model file names no subsystems; reactions are grouped by the subsystem or pathway that their identifiers have in BiGG, VMH, KEGG or MetaCyc, so a group may be only a fragment of its pathway.

1. 4-hydroxy-5-phenyltetrahydro-1,3-oxazin-2-one:NAD+ oxidoreductase (rxn11838_c), EC 1.1.1.1
   NAD + 4-Hydroxy-5-phenyltetrahydro-1,3-oxazin-2-one ⇌ NADH + H+ + 5-Phenyl-1,3-oxazinane-2,4-dione  (cytosol)
   Genes: 1130798_._3_._peg_._1346 or 1130798_._3_._peg_._1497 or 1130798_._3_._peg_._1552 or 1130798_._3_._peg_._1853

2. alcophosphamide:NAD+ oxidoreductase (rxn11809_c), EC 1.1.1.1
   NADH + H+ + Aldophosphamide ⇌ NAD + Alcophosphamide  (cytosol)
   Genes: 1130798_._3_._peg_._1346 or 1130798_._3_._peg_._1497 or 1130798_._3_._peg_._1552 or 1130798_._3_._peg_._1853

3. 2-phenyl-1,3-propanediol monocarbamate:NAD+ oxidoreductase (rxn11834_c), EC 1.1.1.1
   NAD + 2-Phenyl-1,3-propanediol monocarbamate ⇌ NADH + H+ + 3-Carbamoyl-2-phenylpropionaldehyde  (cytosol)
   Genes: 1130798_._3_._peg_._1346 or 1130798_._3_._peg_._1497 or 1130798_._3_._peg_._1552 or 1130798_._3_._peg_._1853

Genes: 1130798_._3_._peg_._1346, 1130798_._3_._peg_._1497, 1130798_._3_._peg_._1552, 1130798_._3_._peg_._1853